Metabolic pathways - Lactiplantibacillus plantarum ZJ316 (part 3 of 5)
KEGG pathway lpt01100
Organism: Lactiplantibacillus plantarum ZJ316 (Prokaryotes > Bacteria > Bacilli > Lactiplantibacillus)
The steps and any description are KEGG's general ones. This genome's genes are matched to them by orthology.

[C5 isoprenoid biosynthesis, mevalonate pathway (module M00095, partly present)]
2) Acetoacetyl-CoA + Acetyl-CoA <=> (S)-3-Hydroxy-3-methylglutaryl-CoA. (S)-3-Hydroxy-3-methylglutaryl-CoA + CoA <=> Acetyl-CoA + H2O + Acetoacetyl-CoA (R01978, EC 2.3.3.10). Catalysed by hydroxymethylglutaryl-CoA synthase: mvaS (zj316_2024).
3) (S)-3-Hydroxy-3-methylglutaryl-CoA <=> (R)-Mevalonate. Reaction R02082. No gene is listed for this step.
4) (R)-Mevalonate <=> (R)-5-Phosphomevalonate. ATP + (R)-Mevalonate <=> ADP + (R)-5-Phosphomevalonate (R02245, EC 2.7.1.36). Catalysed by mevalonate kinase: mvaK1 (zj316_1727).
5) (R)-5-Phosphomevalonate <=> (R)-5-Diphosphomevalonate. ATP + (R)-5-Phosphomevalonate <=> ADP + (R)-5-Diphosphomevalonate (R03245, EC 2.7.4.2). Catalysed by phosphomevalonate kinase: mvaK2 (zj316_1725).
6) (R)-5-Diphosphomevalonate <=> Isopentenyl diphosphate. ATP + (R)-5-Diphosphomevalonate <=> ADP + Orthophosphate + Isopentenyl diphosphate + CO2 (R01121, EC 4.1.1.33). Catalysed by diphosphomevalonate decarboxylase: mvaD (zj316_1726).
7) Isopentenyl diphosphate <=> Dimethylallyl diphosphate (R01123, EC 5.3.3.2). Catalysed by isopentenyl-diphosphate Delta-isomerase: fni (zj316_1724).

[GABA (gamma-Aminobutyrate) shunt (module M00027, partly present)]
1) L-Glutamate <=> 4-Aminobutanoate. L-Glutamate <=> 4-Aminobutanoate + CO2 (R00261, EC 4.1.1.15). Catalysed by glutamate decarboxylase: gadB (zj316_0058).
2) 4-Aminobutanoate <=> Succinate semialdehyde. Reaction R01648 or R10178. No gene is listed for this step.
3) Succinate semialdehyde <=> Succinate. Succinate semialdehyde + NAD+ + H2O <=> Succinate + NADH + H+ (R00713, EC 1.2.1.16). Catalysed by succinate-semialdehyde dehydrogenase / glutarate-semialdehyde dehydrogenase: gabD (zj316_2947). Alternatively: Succinate semialdehyde + NADP+ + H2O <=> Succinate + NADPH + H+ (R00714, EC 1.2.1.16, 1.2.1.79). Catalysed by succinate-semialdehyde dehydrogenase / glutarate-semialdehyde dehydrogenase: gabD.

[Cysteine biosynthesis, methionine => cysteine (module M00609, partly present)]
1) L-Methionine <=> S-Adenosyl-L-methionine. Orthophosphate + Diphosphate + S-Adenosyl-L-methionine <=> ATP + L-Methionine + H2O (R00177, EC 2.5.1.6). Catalysed by S-adenosylmethionine synthetase: metK (zj316_1321).
2) S-Adenosyl-L-methionine <=> S-Adenosyl-L-homocysteine. Reaction R10404. No gene is listed for this step.
3) S-Adenosyl-L-homocysteine <=> S-Ribosyl-L-homocysteine. S-Adenosyl-L-homocysteine + H2O <=> S-Ribosyl-L-homocysteine + Adenine (R00194, EC 3.2.2.9). Catalysed by adenosylhomocysteine nucleosidase: mtn (zj316_2173).
4) S-Ribosyl-L-homocysteine <=> L-Homocysteine. S-Ribosyl-L-homocysteine <=> (S)-4,5-Dihydroxypentane-2,3-dione + L-Homocysteine (R01291, EC 4.4.1.21). Catalysed by S-ribosylhomocysteine lyase: luxS (zj316_0834).
5) L-Homocysteine <=> L-Cystathionine. Reaction R10305. No gene is listed for this step.
6) L-Cystathionine <=> L-Cysteine. Reaction R01001. No gene is listed for this step.

[Serine biosynthesis, glycerate-3P => serine (module M00020, partly present)]
1) 3-Phospho-D-glycerate <=> 3-Phosphonooxypyruvate. 3-Phospho-D-glycerate + NAD+ <=> 3-Phosphonooxypyruvate + NADH + H+ (R01513, EC 1.1.1.95). Catalysed by D-3-phosphoglycerate dehydrogenase / 2-oxoglutarate reductase: serA (zj316_0407), zj316_1026.
2) 3-Phosphonooxypyruvate <=> O-Phospho-L-serine. O-Phospho-L-serine + 2-Oxoglutarate <=> 3-Phosphonooxypyruvate + L-Glutamate (R04173, EC 2.6.1.52). Catalysed by phosphoserine aminotransferase: serC (zj316_0408).
3) O-Phospho-L-serine <=> L-Serine. Reaction R00582. No gene is listed for this step.

[Glutathione biosynthesis, glutamate => glutathione (module M00118, partly present)]
1) L-Glutamate <=> gamma-L-Glutamyl-L-cysteine. ATP + L-Glutamate + L-Cysteine <=> ADP + Orthophosphate + gamma-L-Glutamyl-L-cysteine (R00894, EC 6.3.2.2). Catalysed by glutamate---cysteine ligase: gshA (zj316_2301), gshAB (zj316_2312).
2) gamma-L-Glutamyl-L-cysteine <=> Glutathione. ATP + gamma-L-Glutamyl-L-cysteine + Glycine <=> ADP + Orthophosphate + Glutathione (R00497, EC 6.3.2.3). Catalysed by glutamate---cysteine ligase / glutathione synthase: gshAB.

[Glycogen degradation, glycogen => glucose-6P (module M00855, partly present)]
1) Starch <=> D-Glucose 1-phosphate. Starch + Orthophosphate <=> Amylose + D-Glucose 1-phosphate (R02111, EC 2.4.1.1). Catalysed by glycogen phosphorylase: glgP (zj316_0249).
2) D-Glucose 1-phosphate <=> D-Glucose 6-phosphate (R08639, EC 5.4.2.2). Catalysed by phosphoglucomutase: pgm3 (zj316_0825).

[Further reactions]
- Fumarate <=> (S)-Malate. (S)-Malate <=> Fumarate + H2O (R01082, EC 4.2.1.2). Catalysed by fumarate hydratase, class II: fum (zj316_1148).
- trans,trans-Farnesyl diphosphate <=> Presqualene diphosphate. 2 trans,trans-Farnesyl diphosphate <=> Diphosphate + Presqualene diphosphate (R00702, EC 2.5.1.96). Catalysed by 4,4'-diapophytoene synthase: crtM (zj316_3092).
- 2-Hydroxymuconate <=> gamma-Oxalocrotonate (R03966, EC 5.3.2.6). Catalysed by 4-oxalocrotonate tautomerase: zj316_1709.
- Acetaldehyde <=> Acetyl-CoA. Acetaldehyde + CoA + NAD+ <=> Acetyl-CoA + NADH + H+ (R00228, EC 1.2.1.10). Catalysed by acetaldehyde dehydrogenase / alcohol dehydrogenase: adhE (zj316_0201), acdH (zj316_0522).
- 2-Hydroxy-5-methyl-cis,cis-muconate <=> 2-Oxo-5-methyl-cis-muconate (R05389, EC 5.3.2.6). Catalysed by 4-oxalocrotonate tautomerase: zj316_1709.
- Pyruvate <=> Phosphoenolpyruvate. ATP + Pyruvate + H2O <=> AMP + Phosphoenolpyruvate + Orthophosphate (R00199, EC 2.7.9.2). Catalysed by pyruvate, water dikinase: pps (zj316_1885).
- Pyruvate <=> Oxaloacetate. ATP + Pyruvate + HCO3- <=> ADP + Orthophosphate + Oxaloacetate (R00344, EC 6.4.1.1). Catalysed by pyruvate carboxylase: pycA (zj316_2137).
- 2-Oxoglutarate <=> L-Glutamate. L-Glutamate + NADP+ + H2O <=> 2-Oxoglutarate + Ammonia + NADPH + H+ (R00248, EC 1.4.1.4). Catalysed by glutamate dehydrogenase (NADP+): gdh2 (zj316_1198).
- D-Erythrose 4-phosphate + Glycerone phosphate <=> Sedoheptulose 1,7-bisphosphate. Sedoheptulose 1,7-bisphosphate <=> Glycerone phosphate + D-Erythrose 4-phosphate (R01829, EC 4.1.2.13). Catalysed by fructose-bisphosphate aldolase, class II: fba.
- 5'-Methylthioadenosine <=> 5-Methylthio-D-ribose. 5'-Methylthioadenosine + H2O <=> Adenine + 5-Methylthio-D-ribose (R01401, EC 3.2.2.9). Catalysed by adenosylhomocysteine nucleosidase: mtn.
- 15-cis-Phytoene <=> all-trans-Phytofluene. 15-cis-Phytoene + Acceptor <=> all-trans-Phytofluene + Reduced acceptor (R09692, EC 1.3.99.28, 1.3.99.29, 1.3.99.31). Catalysed by phytoene desaturase: crtN (zj316_3091).
- all-trans-Phytofluene <=> all-trans-zeta-Carotene. all-trans-Phytofluene + Acceptor <=> all-trans-zeta-Carotene + Reduced acceptor (R04787, EC 1.3.99.28, 1.3.99.29, 1.3.99.31). Catalysed by phytoene desaturase: crtN.
- all-trans-zeta-Carotene <=> all-trans-Neurosporene. all-trans-zeta-Carotene + Reduced acceptor + Oxygen <=> all-trans-Neurosporene + 2 H2O + Acceptor (R04798, EC 1.3.99.26, 1.3.99.28, 1.3.99.31). Catalysed by phytoene desaturase: crtN.
- all-trans-Neurosporene <=> Lycopene. all-trans-Neurosporene + Reduced acceptor + Oxygen <=> Lycopene + Acceptor + 2 H2O (R04800, EC 1.3.99.26, 1.3.99.31). Catalysed by phytoene desaturase: crtN.
- Pyruvate <=> (S)-2-Acetolactate. (S)-2-Acetolactate + CO2 <=> 2 Pyruvate (R00226, EC 2.2.1.6). Catalysed by acetolactate synthase I/II/III large subunit: als (zj316_1056).
- 3-Methyl-2-oxobutanoic acid <=> L-Valine. L-Valine + 2-Oxoglutarate <=> 3-Methyl-2-oxobutanoic acid + L-Glutamate (R01214, EC 2.6.1.42). Catalysed by branched-chain amino acid aminotransferase: bcaT (zj316_2354).
- 2-Oxobutanoate <=> (S)-2-Aceto-2-hydroxybutanoate. Pyruvate + 2-Oxobutanoate <=> (S)-2-Aceto-2-hydroxybutanoate + CO2 (R08648, EC 2.2.1.6). Catalysed by acetolactate synthase I/II/III large subunit: als.
- (S)-3-Methyl-2-oxopentanoic acid <=> L-Isoleucine. L-Isoleucine + 2-Oxoglutarate <=> (S)-3-Methyl-2-oxopentanoic acid + L-Glutamate (R02199, EC 2.6.1.42). Catalysed by branched-chain amino acid aminotransferase: bcaT.
- CTP + D-Ribitol 5-phosphate <=> CDP-ribitol. CTP + D-Ribitol 5-phosphate <=> Diphosphate + CDP-ribitol (R02921, EC 2.7.7.40). Catalysed by D-ribitol-5-phosphate cytidylyltransferase: ispD (zj316_1804).
- 5-Oxopentanoate <=> Glutarate. 5-Oxopentanoate + NAD+ + H2O <=> Glutarate + NADH + H+ (R02401, EC 1.2.1.20). Catalysed by succinate-semialdehyde dehydrogenase / glutarate-semialdehyde dehydrogenase: gabD.
- L-2-Aminoadipate <=> 2-Oxoadipate. L-2-Aminoadipate + 2-Oxoglutarate <=> 2-Oxoadipate + L-Glutamate (R01939, EC 2.6.1.39). Catalysed by 2-aminoadipate transaminase: zj316_3043.
- D-Glycerate <=> 2-Phospho-D-glycerate. D-Glycerate + ATP <=> 2-Phospho-D-glycerate + ADP (R08572, EC 2.7.1.165). Catalysed by glycerate 2-kinase: glyK (zj316_3094).
- L-Glutamate <=> L-Glutamyl-tRNA(Glu). tRNA(Glu) + L-Glutamate + ATP <=> L-Glutamyl-tRNA(Glu) + Diphosphate + AMP (R05578, EC 6.1.1.24). Catalysed by nondiscriminating glutamyl-tRNA synthetase: gltX (zj316_0743).
- Protoporphyrin <=> Heme. Protoporphyrin + Fe2+ <=> Heme + 2 H+ (R00310, EC 4.98.1.1). Catalysed by protoporphyrin/coproporphyrin ferrochelatase: hemH (zj316_1315).
- 2-Phosphoglycolate <=> Glycolate. 2-Phosphoglycolate + H2O <=> Glycolate + Orthophosphate (R01334, EC 3.1.3.18). Catalysed by phosphoglycolate phosphatase: zj316_1916.
- Glycolate + Oxygen <=> Glyoxylate + Hydrogen peroxide (R00475, EC 1.1.3.15). Catalysed by glycolate dehydrogenase FAD-linked subunit: glcD (zj316_0487).
- Glyoxylate + L-Glutamate <=> 2-Oxoglutarate + Glycine. Glycine + 2-Oxoglutarate <=> Glyoxylate + L-Glutamate (R00372, EC 2.6.1.-). Catalysed by 2-aminoadipate transaminase: zj316_3043.
- Glyoxylate <=> Glycine. L-Alanine + Glyoxylate <=> Pyruvate + Glycine (R00369, EC 2.6.1.-). Catalysed by 2-aminoadipate transaminase: zj316_3043.
- Glycine <=> Ammonia. Glycine + Tetrahydrofolate + NAD+ <=> 5,10-Methylenetetrahydrofolate + Ammonia + CO2 + NADH + H+ (R01221, EC 1.4.1.27). Catalysed by dihydrolipoyl dehydrogenase: pdhD (zj316_2149); glycine cleavage system H protein: gcsH1 (zj316_0500), gcsH2 (zj316_2326).
- Adenylyl-[sulfur-carrier protein] <=> Thiocarboxy-[sulfur-carrier protein]. [Enzyme]-S-sulfanylcysteine + Adenylyl-[sulfur-carrier protein] + Reduced acceptor <=> AMP + Thiocarboxy-[sulfur-carrier protein] + [Enzyme]-cysteine + Acceptor (R07461, EC 2.8.1.4). Catalysed by tRNA uracil 4-sulfurtransferase: thiI (zj316_2302).
- 4-Amino-5-hydroxymethyl-2-methylpyrimidine diphosphate + 2-(2-Carboxy-4-methylthiazol-5-yl)ethyl phosphate <=> Thiamin monophosphate. 4-Amino-5-hydroxymethyl-2-methylpyrimidine diphosphate + 2-(2-Carboxy-4-methylthiazol-5-yl)ethyl phosphate <=> Thiamin monophosphate + Diphosphate + CO2 (R10712, EC 2.5.1.3). Catalysed by thiamine-phosphate pyrophosphorylase: thiE.
- 1,4-Dihydroxy-2-naphthoate + all-trans-Polyprenyl diphosphate <=> Demethylmenaquinol. all-trans-Polyprenyl diphosphate + 1,4-Dihydroxy-2-naphthoate <=> Demethylmenaquinol + Diphosphate + CO2 (R10757, EC 2.5.1.74). Catalysed by 1,4-dihydroxy-2-naphthoate polyprenyltransferase: zj316_1166, zj316_1549, zj316_1712.
- Demethylmenaquinol <=> Menaquinol. Demethylmenaquinol + S-Adenosyl-L-methionine <=> Menaquinol + S-Adenosyl-L-homocysteine (R09736, EC 2.1.1.163). Catalysed by demethylmenaquinone methyltransferase / 2-methoxy-6-polyprenyl-1,4-benzoquinol methylase: ubiE (zj316_0066).
- 2-Methoxy-6-all-trans-polyprenyl-1,4-benzoquinol <=> 5-Methoxy-2-methyl-3-(all-trans-polyprenyl)benzene-1,4-diol. S-Adenosyl-L-methionine + 2-Methoxy-6-all-trans-polyprenyl-1,4-benzoquinol <=> S-Adenosyl-L-homocysteine + 5-Methoxy-2-methyl-3-(all-trans-polyprenyl)benzene-1,4-diol (R09737, EC 2.1.1.201). Catalysed by demethylmenaquinone methyltransferase / 2-methoxy-6-polyprenyl-1,4-benzoquinol methylase: ubiE.
- Xylitol <=> D-Xylulose. Xylitol + NAD+ <=> D-Xylulose + NADH + H+ (R01896, EC 1.1.1.14). Catalysed by L-iditol 2-dehydrogenase: gutB (zj316_0159).
- 4-Methylbenzyl alcohol <=> p-Tolualdehyde. 4-Methylbenzyl alcohol + NAD+ <=> p-Tolualdehyde + NADH + H+ (R05282, EC 1.1.1.90). Catalysed by aryl-alcohol dehydrogenase: zj316_2913.
- 2-Methylbenzyl alcohol <=> 2-Methylbenzaldehyde. 2-Methylbenzyl alcohol + NAD+ <=> 2-Methylbenzaldehyde + NADH + H+ (R05348, EC 1.1.1.90). Catalysed by aryl-alcohol dehydrogenase: zj316_2913.
- 3-Methylbenzyl alcohol <=> 3-Methylbenzaldehyde. 3-Methylbenzyl alcohol + NAD+ <=> 3-Methylbenzaldehyde + NADH + H+ (R05347, EC 1.1.1.90). Catalysed by aryl-alcohol dehydrogenase: zj316_2913.
- Coproporphyrin III <=> Fe-coproporphyrin III. Fe-coproporphyrin III + 2 H+ <=> Coproporphyrin III + Fe2+ (R11329, EC 4.99.1.9). Catalysed by protoporphyrin/coproporphyrin ferrochelatase: hemH.
- Nicotinate D-ribonucleotide <=> Deamino-NAD+. ATP + Nicotinate D-ribonucleotide <=> Diphosphate + Deamino-NAD+ (R03005, EC 2.7.7.18). Catalysed by nicotinate-nucleotide adenylyltransferase: nadD (zj316_1536).
- Deamino-NAD+ <=> NAD+. ATP + Deamino-NAD+ + Ammonia <=> AMP + Diphosphate + NAD+ (R00189, EC 6.3.1.5). Catalysed by NAD+ synthase: nadE (zj316_0711).
- L-Leucine <=> 4-Methyl-2-oxopentanoate. L-Leucine + 2-Oxoglutarate <=> 4-Methyl-2-oxopentanoate + L-Glutamate (R01090, EC 2.6.1.42). Catalysed by branched-chain amino acid aminotransferase: bcaT.
- Enzyme N6-(dihydrolipoyl)lysine <=> Enzyme N6-(lipoyl)lysine. Enzyme N6-(dihydrolipoyl)lysine + NAD+ <=> Enzyme N6-(lipoyl)lysine + NADH + H+ (R07618, EC 1.8.1.4). Catalysed by dihydrolipoyl dehydrogenase: pdhD.
- Oxaloacetate <=> Phosphoenolpyruvate. ATP + Oxaloacetate <=> ADP + Phosphoenolpyruvate + CO2 (R00341, EC 4.1.1.49). Catalysed by phosphoenolpyruvate carboxykinase (ATP): pck (zj316_0056).
- D-Fructose 6-phosphate <=> D-Mannose 6-phosphate. D-Mannose 6-phosphate <=> D-Fructose 6-phosphate (R00772, EC 5.3.1.8). Catalysed by mannose-6-phosphate isomerase: pmi (zj316_2351).
- D-Glyceraldehyde 3-phosphate + Pyruvate <=> 1-Deoxy-D-xylulose 5-phosphate. Pyruvate + D-Glyceraldehyde 3-phosphate <=> 1-Deoxy-D-xylulose 5-phosphate + CO2 (R05636, EC 2.2.1.7). Catalysed by 1-deoxy-D-xylulose-5-phosphate synthase: dxs (zj316_2518).
- 4-(Cytidine 5'-diphospho)-2-C-methyl-D-erythritol <=> 2-Phospho-4-(cytidine 5'-diphospho)-2-C-methyl-D-erythritol. 4-(Cytidine 5'-diphospho)-2-C-methyl-D-erythritol + ATP <=> 2-Phospho-4-(cytidine 5'-diphospho)-2-C-methyl-D-erythritol + ADP (R05634, EC 2.7.1.148). Catalysed by 4-diphosphocytidyl-2-C-methyl-D-erythritol kinase: ispE (zj316_0626).
- Anthraniloyl-CoA <=> 2-Methylquinolin-4-ol. Anthraniloyl-CoA + 2 Malonyl-CoA <=> 2-Methylquinolin-4-ol + 3 CO2 + 3 CoA (R12049, EC 2.3.1.-). Catalysed by acyl carrier protein: acpA1 (zj316_1623), acpA2 (zj316_1670).
- Indoleglycerol phosphate <=> Indole. Indoleglycerol phosphate <=> Indole + D-Glyceraldehyde 3-phosphate (R02340, EC 4.2.1.20). Catalysed by tryptophan synthase alpha chain: trpA; tryptophan synthase beta chain: trpB.
- 2-Dehydropantoate <=> (R)-Pantoate. (R)-Pantoate + NADP+ <=> 2-Dehydropantoate + NADPH + H+ (R02472, EC 1.1.1.169). Catalysed by 2-dehydropantoate 2-reductase: hdhD1 (zj316_2461), panE (zj316_2670).
- 7,8-Dihydroneopterin 3'-triphosphate <=> 6-Carboxy-5,6,7,8-tetrahydropterin. 7,8-Dihydroneopterin 3'-triphosphate + H2O <=> 6-Carboxy-5,6,7,8-tetrahydropterin + Acetaldehyde + Triphosphate (R09959, EC 4.1.2.50). Catalysed by 6-pyruvoyltetrahydropterin/6-carboxytetrahydropterin synthase: zj316_0269.
- 5,10-Methylenetetrahydrofolate <=> 5-Methyltetrahydrofolate. 5-Methyltetrahydrofolate + NAD+ <=> 5,10-Methylenetetrahydrofolate + NADH + H+ (R07168, EC 1.5.1.54). Catalysed by methionine synthase / methylenetetrahydrofolate reductase (NADH): zj316_1425.
- 2-Oxo-3-hydroxy-4-phosphobutanoate <=> O-Phospho-4-hydroxy-L-threonine. O-Phospho-4-hydroxy-L-threonine + 2-Oxoglutarate <=> 2-Oxo-3-hydroxy-4-phosphobutanoate + L-Glutamate (R05085, EC 2.6.1.52). Catalysed by phosphoserine aminotransferase: serC.
- 2-Dehydro-3-deoxy-D-gluconate <=> 2-Dehydro-3-deoxy-6-phospho-D-gluconate. ATP + 2-Dehydro-3-deoxy-D-gluconate <=> ADP + 2-Dehydro-3-deoxy-6-phospho-D-gluconate (R01541, EC 2.7.1.45). Catalysed by 2-dehydro-3-deoxygluconokinase: kdgK (zj316_0453).
- D-Galactonate <=> 2-Dehydro-3-deoxy-D-galactonate. D-Galactonate <=> 2-Dehydro-3-deoxy-D-galactonate + H2O (R03033, EC 4.2.1.6). Catalysed by galactonate dehydratase: zj316_1021.
- Thiamin monophosphate <=> Thiamine. Thiamin monophosphate + H2O <=> Thiamine + Orthophosphate (R02135, EC 3.1.3.100). Catalysed by ribosome biogenesis GTPase / thiamine phosphate phosphatase: rsgA1 (zj316_1614), rsgA2 (zj316_1684).
- Thiamine <=> Thiamin diphosphate. ATP + Thiamine <=> AMP + Thiamin diphosphate (R00619, EC 2.7.6.2). Catalysed by thiamine pyrophosphokinase: tpk (zj316_1616).
- UDP-N-acetyl-alpha-D-glucosamine <=> UDP-2-acetamido-4-dehydro-2,6-dideoxyglucose. UDP-N-acetyl-alpha-D-glucosamine <=> UDP-2-acetamido-4-dehydro-2,6-dideoxyglucose + H2O (R10266, EC 4.2.1.135). Catalysed by UDP-N-acetylglucosamine 4,6-dehydratase: cps9E (zj316_2p02).
- 7,8-Dihydroneopterin 3'-triphosphate <=> 6-Pyruvoyltetrahydropterin. 7,8-Dihydroneopterin 3'-triphosphate <=> 6-Pyruvoyltetrahydropterin + Triphosphate (R04286, EC 4.2.3.12). Catalysed by 6-pyruvoyltetrahydropterin/6-carboxytetrahydropterin synthase: zj316_0269.
- Ammonia <=> L-Glutamine. ATP + L-Glutamate + Ammonia <=> ADP + Orthophosphate + L-Glutamine (R00253, EC 6.3.1.2). Catalysed by glutamine synthetase: glnA (zj316_1578).
- L-Tyrosine <=> 3-(4-Hydroxyphenyl)pyruvate. L-Tyrosine + 2-Oxoglutarate <=> 3-(4-Hydroxyphenyl)pyruvate + L-Glutamate (R00734, EC 2.6.1.9). Catalysed by histidinol-phosphate aminotransferase: hisC.
- L-Aspartate <=> beta-Alanine. L-Aspartate <=> beta-Alanine + CO2 (R00489, EC 4.1.1.15). Catalysed by glutamate decarboxylase: gadB.
- O-Phospho-L-homoserine <=> L-Threonine. O-Phospho-L-homoserine + H2O <=> L-Threonine + Orthophosphate (R01466, EC 4.2.3.1). Catalysed by threonine synthase: thrC (zj316_2644).
- Ascorbate <=> L-Ascorbate 6-phosphate. Protein N(pi)-phospho-L-histidine + Ascorbate <=> Protein histidine + L-Ascorbate 6-phosphate (R07671, EC 2.7.1.194). Catalysed by ascorbate PTS system EIIA or EIIAB component: pts34A (zj316_0156); ascorbate PTS system EIIB component: pts34B (zj316_0155); ascorbate PTS system EIIC component: zj316_0154.
- L-Serine <=> Pyruvate. L-Serine <=> Pyruvate + Ammonia (R00220, EC 4.3.1.17). Catalysed by L-serine dehydratase: sdaAB (zj316_0650), sdhA (zj316_0651).
- dTDP-glucose <=> dTDP-4-oxo-6-deoxy-D-glucose. dTDP-glucose <=> dTDP-4-oxo-6-deoxy-D-glucose + H2O (R06513, EC 4.2.1.46). Catalysed by dTDP-glucose 4,6-dehydratase: zj316_1216, zj316_1217.
- Decaprenol phosphate + UDP-N-acetyl-D-glucosamine <=> GlcNAc-pyrophosphoryldecaprenol. UDP-N-acetyl-D-glucosamine + Decaprenol phosphate <=> UMP + GlcNAc-pyrophosphoryldecaprenol (R12075, EC 2.7.8.35). Catalysed by UDP-GlcNAc:undecaprenyl-phosphate/decaprenyl-phosphate GlcNAc-1-phosphate transferase: tagO (zj316_0795).
- 1D-myo-Inositol 3-phosphate <=> myo-Inositol. 1D-myo-Inositol 3-phosphate + H2O <=> myo-Inositol + Orthophosphate (R01187, EC 3.1.3.25). Catalysed by myo-inositol-1(or 4)-monophosphatase: suhB (zj316_2146).
- Glycerone <=> Glycerone phosphate. ATP + Glycerone <=> ADP + Glycerone phosphate (R01011, EC 2.7.1.29). Catalysed by triose/dihydroxyacetone kinase / FAD-AMP lyase (cyclizing): dak1A (zj316_0370).
- Sulfate <=> Adenylyl sulfate. ATP + Sulfate <=> Diphosphate + Adenylyl sulfate (R00529, EC 2.7.7.4). Catalysed by sulfate adenylyltransferase: sat (zj316_1429).
- Adenylyl sulfate <=> 3'-Phosphoadenylyl sulfate. ATP + Adenylyl sulfate <=> ADP + 3'-Phosphoadenylyl sulfate (R00509, EC 2.7.1.25). Catalysed by adenylylsulfate kinase: cysC (zj316_1430).
- Dihydrolipoylprotein <=> Lipoylprotein. Dihydrolipoylprotein + NAD+ <=> Lipoylprotein + NADH + H+ (R03815, EC 1.8.1.4). Catalysed by dihydrolipoyl dehydrogenase: pdhD.
- 1-Acyl-sn-glycerol 3-phosphate <=> Phosphatidate. Phosphatidate + CoA <=> 1-Acyl-sn-glycerol 3-phosphate + Acyl-CoA (R02241, EC 2.3.1.51). Catalysed by 1-acyl-sn-glycerol-3-phosphate acyltransferase: plsC (zj316_2019).
- (S)-1-Pyrroline-5-carboxylate <=> L-Proline. L-Proline + NAD+ <=> (S)-1-Pyrroline-5-carboxylate + NADH + H+ (R01248, EC 1.5.1.2). Catalysed by pyrroline-5-carboxylate reductase: proC.
- N-Acetylmuramic acid 6-phosphate <=> N-Acetylmuramate. N-Acetylmuramic acid 6-phosphate + H2O <=> N-Acetylmuramate + Orthophosphate (R11785, EC 3.1.3.105). Catalysed by N-acetyl-D-muramate 6-phosphate phosphatase: gph3 (zj316_0158), gph1 (zj316_0917).
- Phenylpyruvate <=> L-Phenylalanine. L-Phenylalanine + 2-Oxoglutarate <=> Phenylpyruvate + L-Glutamate (R00694, EC 2.6.1.9). Catalysed by histidinol-phosphate aminotransferase: hisC.
- Prephenate <=> 3-(4-Hydroxyphenyl)pyruvate. Prephenate + NAD+ <=> 3-(4-Hydroxyphenyl)pyruvate + CO2 + NADH + H+ (R01728, EC 1.3.1.12). Catalysed by prephenate dehydrogenase: tyrA (zj316_1992).
- alpha-D-Glucose 6-phosphate <=> D-Glucose 1-phosphate. D-Glucose 1-phosphate <=> alpha-D-Glucose 6-phosphate (R00959, EC 5.4.2.2). Catalysed by phosphoglucomutase: pgm3.
- Benzyl alcohol <=> Benzaldehyde. Benzyl alcohol + NAD+ <=> Benzaldehyde + NADH + H+ (R01763, EC 1.1.1.90). Catalysed by aryl-alcohol dehydrogenase: zj316_2913.
- Phosphatidate <=> CDP-diacylglycerol. CTP + Phosphatidate <=> Diphosphate + CDP-diacylglycerol (R01799, EC 2.7.7.41). Catalysed by phosphatidate cytidylyltransferase: cdsA (zj316_2008).
- Dihydrolipoylprotein <=> Enzyme N6-(dihydrolipoyl)lysine. Dihydrolipoylprotein + Lipoyl-carrier protein E2 <=> Glycine cleavage system H + Enzyme N6-(dihydrolipoyl)lysine (R12432, EC 2.3.1.204). Catalysed by lipoyl-[GcvH]:protein N-lipoyltransferase: zj316_0642.
- UDP-N-acetyl-alpha-D-glucosamine <=> UDP-N-acetyl-D-mannosamine (R00420, EC 5.1.3.14). Catalysed by UDP-N-acetylglucosamine 2-epimerase (non-hydrolysing): zj316_1201.
- UDP-alpha-D-galactose <=> UDP-alpha-D-galactofuranose (R00505, EC 5.4.99.9). Catalysed by UDP-galactopyranose mutase: glf1 (zj316_1204), glf2 (zj316_1249).
- D-Ribose 5-phosphate <=> 5-Phospho-alpha-D-ribose 1-diphosphate. ATP + D-Ribose 5-phosphate <=> AMP + 5-Phospho-alpha-D-ribose 1-diphosphate (R01049, EC 2.7.6.1). Catalysed by ribose-phosphate pyrophosphokinase: prs1 (zj316_0636), prs2 (zj316_2160).
- 2-Oxoadipate <=> Glutaryl-CoA. 2-Oxoadipate + CoA + NAD+ <=> Glutaryl-CoA + CO2 + NADH + H+ (R01933, EC 1.2.1.-). Catalysed by dihydrolipoyl dehydrogenase: pdhD.
- Presqualene diphosphate <=> 4,4'-Diapophytoene. Presqualene diphosphate <=> 4,4'-Diapophytoene + Diphosphate (R09793, EC 2.5.1.96). Catalysed by 4,4'-diapophytoene synthase: crtM.
- Malonyl-[acyl-carrier protein] + Hexadecanoyl-[acp] <=> 3-Oxostearoyl-[acp]. Hexadecanoyl-[acp] + Malonyl-[acyl-carrier protein] <=> 3-Oxostearoyl-[acp] + Acyl-carrier protein + CO2 (R07762, EC 2.3.1.179). Catalysed by 3-oxoacyl-[acyl-carrier-protein] synthase II: fabF.
- 3-Oxostearoyl-[acp] <=> (3R)-3-Hydroxyoctadecanoyl-[acyl-carrier protein]. 3-Oxostearoyl-[acp] + NADPH + H+ <=> (3R)-3-Hydroxyoctadecanoyl-[acyl-carrier protein] + NADP+ (R07763, EC 1.1.1.100). Catalysed by 3-oxoacyl-[acyl-carrier protein] reductase: zj316_0363, fabG1, fabG2.
- (3R)-3-Hydroxyoctadecanoyl-[acyl-carrier protein] <=> (2E)-Octadecenoyl-[acp]. (3R)-3-Hydroxyoctadecanoyl-[acyl-carrier protein] <=> (2E)-Octadecenoyl-[acp] + H2O (R07764, EC 2.3.1.-, 4.2.1.-). Catalysed by 3-hydroxyacyl-[acyl-carrier-protein] dehydratase: fabZ, fabZ2.
- (2E)-Octadecenoyl-[acp] <=> Octadecanoyl-[acyl-carrier protein]. (2E)-Octadecenoyl-[acp] + NADH + H+ <=> Octadecanoyl-[acyl-carrier protein] + NAD+ (R07765, EC 1.3.1.9). Catalysed by enoyl-[acyl-carrier protein] reductase I: fabI.
- Octanoic acid <=> [Lipoyl-carrier protein E2]-N6-octanoyl-L-lysine. ATP + Octanoic acid + Lipoyl-carrier protein E2 <=> [Lipoyl-carrier protein E2]-N6-octanoyl-L-lysine + AMP + Diphosphate (R12429, EC 6.3.1.20). Catalysed by lipoate---protein ligase: lplA1 (zj316_2543), lplA2 (zj316_2623).
- Retinol <=> Retinal. Retinol + NAD+ <=> Retinal + NADH + H+ (R02124, EC 1.1.1.1). Catalysed by alcohol dehydrogenase: zj316_0295.
- CoA <=> Acyl-carrier protein. CoA + Apo-[acyl-carrier protein] <=> Adenosine 3',5'-bisphosphate + Acyl-carrier protein (R01625, EC 2.7.8.7, 2.7.8.-). Catalysed by holo-[acyl-carrier protein] synthase: acpS (zj316_0665); 4'-phosphopantetheinyl transferase: zj316_1680.
- Propanoyl-CoA <=> Propanoyl phosphate. Propanoyl-CoA + Orthophosphate <=> Propanoyl phosphate + CoA (R00921, EC 2.3.1.8). Catalysed by phosphate acetyltransferase: pta.
- Fumarate <=> L-Aspartate. L-Aspartate <=> Fumarate + Ammonia (R00490, EC 4.3.1.1). Catalysed by aspartate ammonia-lyase: ansB (zj316_2705).
- L-Glutamate <=> L-Glutamine. L-Glutamine + H2O <=> L-Glutamate + Ammonia (R00256, EC 3.5.1.2, 6.3.5.5). Catalysed by carbamoyl-phosphate synthase large subunit: carB, pyrAB2, pyrAB; carbamoyl-phosphate synthase small subunit: carA, pyrAA2, pyrAA; phosphoribosylformylglycinamidine synthase subunit PurQ / glutaminase: purQ.
- 2-Oxoglutaramate <=> 2-Oxoglutarate. 2-Oxoglutaramate + H2O <=> 2-Oxoglutarate + Ammonia (R00269, EC 3.5.1.3). Catalysed by omega-amidase: zj316_0598.
- L-Glutamate <=> D-Glutamate (R00260, EC 5.1.1.3). Catalysed by glutamate racemase: murI (zj316_2252).
- Glyoxylate <=> Glycolate. Glycolate + Acceptor <=> Glyoxylate + Reduced acceptor (R00476, EC 1.1.99.14). Catalysed by glycolate dehydrogenase FAD-linked subunit: glcD.
- Pyridoxine <=> Pyridoxine phosphate. ATP + Pyridoxine <=> ADP + Pyridoxine phosphate (R01909, EC 2.7.1.35). Catalysed by pyridoxine kinase: pdx (zj316_0910).
- L-Aspartate <=> D-Aspartate (R00491, EC 5.1.1.13). Catalysed by aspartate racemase: racD (zj316_1530).
- Acetaldehyde <=> Phosphonoacetaldehyde. Phosphonoacetaldehyde + H2O <=> Acetaldehyde + Orthophosphate (R00747, EC 3.11.1.1). Catalysed by phosphonoacetaldehyde hydrolase: phnX (zj316_0779).
- (S)-Lactate <=> (R)-Lactate (R01450, EC 5.1.2.1). Catalysed by lactate racemase: larA (zj316_0313).
- Pyruvate <=> Acetyl phosphate. Pyruvate + Orthophosphate + Oxygen <=> Acetyl phosphate + Hydrogen peroxide + CO2 (R00207, EC 1.2.3.3). Catalysed by pyruvate oxidase: pox4 (zj316_0188), pox5 (zj316_0190), pox1 (zj316_0899), pox2 (zj316_0901), pox3 (zj316_2532).
- Acetyl phosphate <=> Acetate. Acetyl phosphate + H2O <=> Acetate + Orthophosphate (R00317, EC 3.6.1.7). Catalysed by acylphosphatase: acyP (zj316_1554).
- Pyruvate <=> Acetyl-CoA. Pyruvate + CoA + NAD+ <=> Acetyl-CoA + CO2 + NADH + H+ (R00209, EC 1.2.1.104). Catalysed by pyruvate dehydrogenase E1 component subunit alpha: pdhA (zj316_2152); pyruvate dehydrogenase E1 component subunit beta: pdhB (zj316_2151); dihydrolipoyl dehydrogenase: pdhD; pyruvate dehydrogenase E2 component (dihydrolipoyllysine-residue acetyltransferase): pdhC (zj316_2150).
- Pyruvate <=> Acetyl-CoA. Acetyl-CoA + Formate <=> CoA + Pyruvate (R00212, EC 2.3.1.54). Catalysed by formate C-acetyltransferase: pflB (zj316_3144).
- Pyruvate <=> (S)-Lactate. (S)-Lactate + NAD+ <=> Pyruvate + NADH + H+ (R00703, EC 1.1.1.27). Catalysed by L-lactate dehydrogenase: hicD1 (zj316_0541), ldh1 (zj316_0683), ldh2 (zj316_1133), hicD2 (zj316_1273), hicD3 (zj316_2322).
- Pyruvate <=> (R)-Lactate. (R)-Lactate + NAD+ <=> Pyruvate + NADH + H+ (R00704, EC 1.1.1.28). Catalysed by D-lactate dehydrogenase: zj316_0919, ldhD (zj316_2016).
- Pyruvate <=> L-Cysteine. L-Cysteine + H2O <=> Hydrogen sulfide + Pyruvate + Ammonia (R00782, EC 4.4.1.13). Catalysed by cysteine-S-conjugate beta-lyase: cblB; cysteine-S-conjugate beta-lyase: cblA1, cblA2.
